Tetrahydromethanopterin Biosynthesis in an organism or community that the file does not name
Subsystem of 2016_06_29_EIs (marichards/methanococcus), a genome-scale metabolic model of an organism or community that the file does not name. It holds 16 reactions and 7 genes.

reaction | equation | compartment | EC | gene rule | PMID
MptA | H2O + GTP => H+ + Formate + PPi + 7,8-dihydronepterin 2' :3'-cyclicphosphate | cytosol | - | MMP0034 | -
7,8-dihydronepterin 2' :3'-cyclicphosphate hydrolase | H2O + 7,8-dihydronepterin 2' :3'-cyclicphosphate => Dihydroneopterin phosphate | cytosol | - | MMP0230 | -
Dihydroneopterin monophosphate dephosphorylase | H2O + Dihydroneopterin phosphate <=> H+ + Phosphate + Dihydroneopterin | cytosol | 3.6.1.- | - | -
Dihydroneopterin aldolase | Dihydroneopterin <=> 6-hydroxymethyl dihydropterin + Glycolaldehyde | cytosol | 4.1.2.25 | MMP0243 | -
ATP:2-amino-4-hydroxy-6-hydroxymethyl-7,8-dihydropteridine | ATP + 6-hydroxymethyl dihydropterin <=> AMP + 2-Amino-4-hydroxy-6-hydroxymethyl-7-8-dihydropteridinediphosphate | cytosol | 2.7.6.3 | MMP0579 | -
7,8 dihydropteroate synthase (methanopterin) | 2-Amino-4-hydroxy-6-hydroxymethyl-7-8-dihydropteridinediphosphate + 4-(B-D-ribofuranosyl)aminobenzene 5'-phosphate <=> PPi + 7,8-dihydropterin-6-ylmethyl-4-(B-D-ribofuranosyl) aminobenzene 5'-phosphate | cytosol | - | - | -
Tetrahydromethanopterin synthase | H2O + 2 NADH + 2 ATP + 2 S-Adenosyl-L-methionine + PRPP + 7,8-dihydropterin-6-ylmethyl-4-(B-D-ribofuranosyl) aminobenzene 5'-phosphate + (S)-2-Hydroxyglutarate <=> Phosphate + 2 NAD + 2 ADP + 2 PPi + 2 S-Adenosyl-homocysteine + H4MPT | cytosol | - | - | -
(S)-alpha-hydroxyglutarate dehydrogenase | H+ + NADH + 2-Oxoglutarate <=> NAD + (S)-2-Hydroxyglutarate | cytosol | 1.1.1.399, 1.1.1.95 | - | -
ADTH synthase | L-Aspartate4-semialdehyde + 6-deoxy-5-ketofructose 1-phosphate => 2-amino-2,3,7-trideoxy-D-lyxo-hept-6-ulosonate[c0] + Hydroxypyruvaldehyde phosphate | cytosol | - | MMP0686 | -
ADTH oxidoreductase | H+ + H2O + NAD + 2-amino-2,3,7-trideoxy-D-lyxo-hept-6-ulosonate[c0] <=> 5-Dehydroquinate + NADH + NH3 | cytosol | - | MMP0006 | -
3-dehydroquinate aminotransferase | 5-Dehydroquinate + NH3 <=> H+ + H2O + 4-Amino-3-Dehydroquinate[c0] | cytosol | - | - | -
4-aminodehydroshikimate synthase | 4-Amino-3-Dehydroquinate[c0] <=> H2O + 4-Amino-3-Dehydroshikimate[c0] | cytosol | - | - | -
4-aminoshikimate dehydrogenase | H+ + NADH + 4-Amino-3-Dehydroshikimate[c0] <=> NAD + 4-Aminoshikimate[c0] | cytosol | - | - | -
4-aminoshikimate dehydratase | 4-Aminoshikimate[c0] <=> H2O + 4-amino-3-hydroxycyclohexa-1,5-diene-1-carboxylate[c0] | cytosol | - | - | -
4-aminobenzoic acid synthase | 4-amino-3-hydroxycyclohexa-1,5-diene-1-carboxylate[c0] <=> H2O + ABEE | cytosol | - | - | -
beta-ribofuranosylaminobenzene 5'-phosphate synthase | PRPP + ABEE <=> CO2 + PPi + 4-(B-D-ribofuranosyl)aminobenzene 5'-phosphate | cytosol | - | MMP0279 | -

Genes: MMP0034, MMP0230, MMP0243, MMP0579, MMP0279, MMP0686, MMP0006